Gut microbiome atlas model msp_0193: Thiamine metabolism
Organism: [Clostridium] scindens 1 (metagenomic species pangenome msp_0193)
10 reactions.
The model file names no subsystems; reactions are grouped by the subsystem or pathway that their identifiers have in BiGG, VMH, KEGG or MetaCyc, so a group may be only a fragment of its pathway.

1. ATP:4-amino-5-hydroxymethyl-2-methylpyrimidine 5-phosphotransferase, EC 2.7.1.49
   ATP + Toxopyrimidine -> ADP + 4-Amino-5-phosphomethyl-2-methylpyrimidine  (cytosol)

2. ATP:4-amino-2-methyl-5-phosphomethylpyrimidine phosphotransferase, EC 2.7.4.7
   ATP + 4-Amino-5-phosphomethyl-2-methylpyrimidine <-> ADP + 4-Amino-2-methyl-5-diphosphomethylpyrimidine  (cytosol)

3. 2-Methyl-4-amino-5-hydroxymethylpyrimidine-diphosphate:4-methyl-5-, EC 2.5.1.3
   H+ + 4-Methyl-5--2-phosphoethyl-thiazole + 4-Amino-2-methyl-5-diphosphomethylpyrimidine <-> PPi + Thiamine phosphate  (cytosol)

4. thiamin phosphatase, extracellular, EC 3.1.3.-, 3.1.3.2
   H2O + Thiamine phosphate -> Phosphate + H+ + Thiamin  (cytosol)

5. ATP:thiamin pyrophosphotransferase, EC 2.7.6.2
   ATP + Thiamin -> AMP + TPP  (cytosol)

6. Thiamin diphosphate phosphohydrolase, EC 3.6.1.15
   H2O + TPP -> Phosphate + H+ + Thiamine phosphate  (cytosol)

7. ATP:thiamin pyrophosphotransferase, EC 2.7.4.15, 2.7.6.2
   ATP + TPP <-> ADP + Thiamin triphosphate  (cytosol)

8. ATP:4-methyl-5-(2-hydroxyethyl)-thiazole 2-phosphotransferase, EC 2.7.1.50
   ATP + 4-Methyl-5--2-hydroxyethyl-thiazole -> ADP + 4-Methyl-5--2-phosphoethyl-thiazole  (cytosol)

9. 1-Deoxy-D-xylulose-5-phosphate pyruvate-lyase (carboxylating), EC 2.2.1.7
   Pyruvate + H+ + Glyceraldehyde3-phosphate -> CO2 + 1-deoxy-D-xylulose5-phosphate  (cytosol)

10. L-cysteine:[ThiI] sulfurtransferase, EC 2.8.1.7
   L-Cysteine + C15811 <-> L-Alanine + C15812  (cytosol)